Pathway: Fatty acid metabolism - Companilactobacillus heilongjiangensis
KEGG pathway lhi01212
Organism: Companilactobacillus heilongjiangensis (Prokaryotes > Bacteria > Bacilli > Companilactobacillus)
Projected from a reference pathway through KEGG orthologs, so not all of it need apply to this organism.
Class: Pathway map

Reactions
  Acetoacetyl-[acp] => (3R)-3-Hydroxybutanoyl-[acyl-carrier protein]. (3R)-3-Hydroxybutanoyl-[acyl-carrier protein] + NADP+ <=> Acetoacetyl-[acp] + NADPH + H+ (R04533, EC 1.1.1.100). Catalysed by 3-oxoacyl-[acyl-carrier protein] reductase: JP39_01370, JP39_08145.
  But-2-enoyl-[acyl-carrier protein] => Butyryl-[acp]. Butyryl-[acp] + NAD+ <=> But-2-enoyl-[acyl-carrier protein] + NADH + H+ (R04429, EC 1.3.1.9). Catalysed by enoyl-[acyl-carrier protein] reductase / trans-2-enoyl-CoA reductase (NAD+): JP39_00205.
  3-Oxohexanoyl-[acp] => (3R)-3-Hydroxyhexanoyl-[acyl-carrier protein]. (3R)-3-Hydroxyhexanoyl-[acyl-carrier protein] + NADP+ <=> 3-Oxohexanoyl-[acp] + NADPH + H+ (R04953, EC 1.1.1.100). Catalysed by 3-oxoacyl-[acyl-carrier protein] reductase: JP39_01370, JP39_08145.
  trans-Hex-2-enoyl-[acp] => Hexanoyl-[acp]. Hexanoyl-[acp] + NAD+ <=> trans-Hex-2-enoyl-[acp] + NADH + H+ (R04955, EC 1.3.1.9). Catalysed by enoyl-[acyl-carrier protein] reductase / trans-2-enoyl-CoA reductase (NAD+): JP39_00205.
  3-Oxooctanoyl-[acp] => (3R)-3-Hydroxyoctanoyl-[acyl-carrier protein]. (3R)-3-Hydroxyoctanoyl-[acyl-carrier protein] + NADP+ <=> 3-Oxooctanoyl-[acp] + NADPH + H+ (R04536, EC 1.1.1.100). Catalysed by 3-oxoacyl-[acyl-carrier protein] reductase: JP39_01370, JP39_08145.
  trans-Oct-2-enoyl-[acp] => Octanoyl-[acp]. Octanoyl-[acp] + NAD+ <=> trans-Oct-2-enoyl-[acp] + NADH + H+ (R04958, EC 1.3.1.9). Catalysed by enoyl-[acyl-carrier protein] reductase / trans-2-enoyl-CoA reductase (NAD+): JP39_00205.
  3-Oxodecanoyl-[acp] => (3R)-3-Hydroxydecanoyl-[acyl-carrier protein]. (3R)-3-Hydroxydecanoyl-[acyl-carrier protein] + NADP+ <=> 3-Oxodecanoyl-[acp] + NADPH (R04534, EC 1.1.1.100). Catalysed by 3-oxoacyl-[acyl-carrier protein] reductase: JP39_01370, JP39_08145.
  trans-Dec-2-enoyl-[acp] => Decanoyl-[acp]. Decanoyl-[acp] + NAD+ <=> trans-Dec-2-enoyl-[acp] + NADH + H+ (R04961, EC 1.3.1.9). Catalysed by enoyl-[acyl-carrier protein] reductase / trans-2-enoyl-CoA reductase (NAD+): JP39_00205.
  3-Oxododecanoyl-[acp] => (3R)-3-Hydroxydodecanoyl-[acyl-carrier protein]. (3R)-3-Hydroxydodecanoyl-[acyl-carrier protein] + NADP+ <=> 3-Oxododecanoyl-[acp] + NADPH + H+ (R04964, EC 1.1.1.100). Catalysed by 3-oxoacyl-[acyl-carrier protein] reductase: JP39_01370, JP39_08145.
  trans-Dodec-2-enoyl-[acp] => Dodecanoyl-[acyl-carrier protein]. Dodecanoyl-[acyl-carrier protein] + NAD+ <=> trans-Dodec-2-enoyl-[acp] + NADH + H+ (R04724, EC 1.3.1.9). Catalysed by enoyl-[acyl-carrier protein] reductase / trans-2-enoyl-CoA reductase (NAD+): JP39_00205.
  3-Oxotetradecanoyl-[acp] => (3R)-3-Hydroxytetradecanoyl-[acyl-carrier protein]. (3R)-3-Hydroxytetradecanoyl-[acyl-carrier protein] + NADP+ <=> 3-Oxotetradecanoyl-[acp] + NADPH + H+ (R04566, EC 1.1.1.100). Catalysed by 3-oxoacyl-[acyl-carrier protein] reductase: JP39_01370, JP39_08145.
  trans-Tetradec-2-enoyl-[acp] => Tetradecanoyl-[acp]. Tetradecanoyl-[acp] + NAD+ <=> trans-Tetradec-2-enoyl-[acp] + NADH + H+ (R04966, EC 1.3.1.9). Catalysed by enoyl-[acyl-carrier protein] reductase / trans-2-enoyl-CoA reductase (NAD+): JP39_00205.
  3-Oxohexadecanoyl-[acp] => (3R)-3-Hydroxypalmitoyl-[acyl-carrier protein]. (3R)-3-Hydroxypalmitoyl-[acyl-carrier protein] + NADP+ <=> 3-Oxohexadecanoyl-[acp] + NADPH + H+ (R04543, EC 1.1.1.100). Catalysed by 3-oxoacyl-[acyl-carrier protein] reductase: JP39_01370, JP39_08145.
  trans-Hexadec-2-enoyl-[acp] => Hexadecanoyl-[acp]. Hexadecanoyl-[acp] + NAD+ <=> trans-Hexadec-2-enoyl-[acp] + NADH + H+ (R04969, EC 1.3.1.9). Catalysed by enoyl-[acyl-carrier protein] reductase / trans-2-enoyl-CoA reductase (NAD+): JP39_00205.
  3-Oxohexanoyl-CoA <=> Butanoyl-CoA + Acetyl-CoA. Acetyl-CoA + Butanoyl-CoA <=> CoA + 3-Oxohexanoyl-CoA (R01177, EC 2.3.1.9). Catalysed by acetyl-CoA C-acetyltransferase: JP39_08770.
  Acetoacetyl-CoA <=> Acetyl-CoA. 2 Acetyl-CoA <=> CoA + Acetoacetyl-CoA (R00238, EC 2.3.1.9). Catalysed by acetyl-CoA C-acetyltransferase: JP39_08770.
  3-Oxostearoyl-[acp] => (3R)-3-Hydroxyoctadecanoyl-[acyl-carrier protein]. 3-Oxostearoyl-[acp] + NADPH + H+ <=> (3R)-3-Hydroxyoctadecanoyl-[acyl-carrier protein] + NADP+ (R07763, EC 1.1.1.100). Catalysed by 3-oxoacyl-[acyl-carrier protein] reductase: JP39_01370, JP39_08145.
